One subsystem of 435590.9.PATRIC.KEGGprot.bhi (csbl/cdifficile_diet_interactions), a genome-scale metabolic model of an organism or community that the file does not name: 20 reactions and 28 genes.
The model file names no subsystems; reactions are grouped by the subsystem or pathway that their identifiers have in BiGG, VMH, KEGG or MetaCyc, so a group may be only a fragment of its pathway.
Gene identifiers with a prefix, such as bvu:BVU_2173, appear to be sequence matches in KEGG and can belong to other species.

- D-Mannonate → 2-keto-3-deoxygluconate + H2O in the cytosol. D-mannonate hydro-lyase (EC 4.2.1.8), encoded by bvu:BVU_2173 or bvu:BVU_3035 or bvu:BVU_1262.
- NAD + 2-keto-3-deoxygluconate ⇌ 2,5-Diketo-3-deoxy-D-gluconate + NADH + H+ in the cytosol. 2-Dehydro-3-deoxy-D-gluconate:NAD+ 5-oxidoreductase (EC 1.1.1.125, 1.1.1.127), encoded by cate:C2869_03890 or pmuc:ING2E5A_0403 or bdo:EL88_16515.
- 5-Dehydro-4-deoxy-D-glucuronate ⇌ 2,5-Diketo-3-deoxy-D-gluconate in the cytosol. 5-Dehydro-4-deoxy-D-glucuronate ketol-isomerase (EC 5.3.1.17), encoded by bvu:BVU_1795 or bvu:BVU_1107.
- 4-(4-Deoxy-alpha-D-gluc-4-enuronosyl)-D-galacturonate → 2 5-Dehydro-4-deoxy-D-glucuronate in the cytosol. 4-(4-Deoxy-Alpha-D-Galact-4-Enuronosyl)-D-Galacturonate Lyase (EC 4.2.2.6), encoded by hxa:Halxa_0461 or bvu:BVU_0165 or gba:J421_5650 or grc:GI584_01860.
- D-Altronate → H2O + 2-keto-3-deoxygluconate in the cytosol. D-Altronate Hydro-Lyase (2-Dehydro-3-Deoxy-D-Gluconate-Forming) (EC 4.2.1.7), encoded by bvu:BVU_3053.
- galacturonate ⇌ D-Tagaturonate in the cytosol. D-Galacturonate aldose-ketose-isomerase (EC 5.3.1.12), encoded by bvu:BVU_3074.
- NAD + D-Altronate ⇌ NADH + H+ + D-Tagaturonate in the cytosol. D-Altronate:NAD+ 3-oxidoreductase (EC 1.1.1.58), encoded by bvu:BVU_3075.
- alpha-D-Xylose ⇌ D-Lyxulose in the cytosol. D-xylose aldose-ketose-isomerase (EC 5.3.1.5), encoded by bvu:BVU_3953.
- Xylitol + NAD ⇌ NADH + H+ + D-Lyxulose in the cytosol. 2,3-cis-polyol(DPN) dehydrogenase (C3-5) (EC 1.1.1.9), encoded by phx:KGNDJEFE_01764.
- ATP + D-Lyxulose ⇌ ADP + H+ + D-Xylulose5-phosphate in the cytosol. Xylulokinase (EC 2.7.1.17), encoded by bvu:BVU_3954.
- L-ribulose-5-phosphate ⇌ D-Xylulose5-phosphate in the cytosol. L-ribulose-5-phosphate 4-epimerase (EC 5.1.3.4), encoded by bvu:BVU_2321 or myr:MYRA21_3191.
- alpha-L-Arabinose ⇌ L-Ribulose in the cytosol. L-Arabinose aldose-ketose-isomerase (EC 5.3.1.4), encoded by ibu:IB211_03163c or bvu:BVU_2320.
- ATP + L-Ribulose ⇌ L-ribulose-5-phosphate + ADP + H+ in the cytosol. ATP:L-ribulose 5-phosphotransferase (EC 2.7.1.16), encoded by lpl:lp_3556.
- L-ribulose-5-phosphate ⇌ L-Xylulose 5-phosphate in the cytosol. Ribulose Phosphate 3 Epimerase (EC 5.-.-.-, 5.1.3.1, 5.1.3.22), encoded by btho:Btheta7330_02645.
- 2-Dehydro-3-deoxy-D-xylonate ⇌ Pyruvate + Glycolaldehyde in the cytosol. 2-Dehydro-3-Deoxy-D-Pentonate Glycolaldehyde-Lyase (Pyruvate-Forming) (EC 4.1.2.28), encoded by bvu:BVU_2788.
- L-Xylulose 1-phosphate ⇌ Glycerone-phosphate + Glycolaldehyde in the cytosol. L-Xylulose 1-Phosphate Glycolaldehyde-Lyase (Glycerone-Phosphate-Forming) (EC 4.1.2.19), encoded by bvu:BVU_0598.
- alpha-D-Ribulose + ATP ⇌ ADP + H+ + D-Ribulose5-phosphate in the cytosol. ATP:D-ribulose 5-phosphotransferase (EC 2.7.1.16), encoded by lpl:lp_3556.
- Glucuronide + H2O ⇌ Alcohol + beta-D-Glucuronic acid in the cytosol. beta-D-glucuronoside glucuronosohydrolase (EC 3.2.1.31), encoded by rup:DTQ70_20825.
- beta-D-Glucuronic acid ⇌ D-Fructuronate in the cytosol. D-glucuronate aldose-ketose-isomerase (EC 5.3.1.12), encoded by bvu:BVU_3074.
- L-Lyxulose + ATP ⇌ ADP + H+ + L-Xylulose 1-phosphate in the cytosol. Atp:L-Xylulose 1-Phosphotransferase (EC 2.7.1.5), encoded by bvu:BVU_0595.

Genes: bvu:BVU_2173, bvu:BVU_3035, bvu:BVU_1262, cate:C2869_03890, pmuc:ING2E5A_0403, bdo:EL88_16515, hxa:Halxa_0461, bvu:BVU_0165, gba:J421_5650, grc:GI584_01860, bvu:BVU_2321, myr:MYRA21_3191, bvu:BVU_3053, bvu:BVU_3074, bvu:BVU_3953, ibu:IB211_03163c, bvu:BVU_2320, bvu:BVU_2788, bvu:BVU_0598, lpl:lp_3556, bvu:BVU_1795, bvu:BVU_1107, rup:DTQ70_20825, phx:KGNDJEFE_01764, bvu:BVU_0595, bvu:BVU_3075, bvu:BVU_3954, btho:Btheta7330_02645

Subsystem: Pentose and glucuronate interconversions